Latilactobacillus_sakei_ELA214391_testmultiplegenomes (TheMEMOLab/SalmonMicrobialGenomeAtlas_SMGA): Pyrimidine synthesis
Organism: Latilactobacillus sakei
21 reactions and 10 genes.

reaction | equation | compartment | EC | gene rule | PMID
CBPS: Carbamoyl-Phosphate Synthase (Glutamine-Hydrolysing) | 2 ATP + L-glutamine + H2O + Bicarbonate → 2 ADP + Carbamoyl phosphate + L-glutamate + 2 H+ + phosphate | cytosol | 6.3.5.5 | Latilactobacillus_sakei_ELA214391__testmultiplegenomes.RAST.CDS.1014 and Latilactobacillus_sakei_ELA214391__testmultiplegenomes.RAST.CDS.1013 | -
ASPCT: aspartate carbamoyltransferase | L-aspartate + Carbamoyl phosphate → N-Carbamoyl-L-aspartate + H+ + phosphate | cytosol | 2.1.3.2 | Latilactobacillus_sakei_ELA214391__testmultiplegenomes.RAST.CDS.1011 | -
DHORTS: Dihydroorotase | (S)-dihydroorotate + H2O ⇌ N-Carbamoyl-L-aspartate + H+ | cytosol | 3.5.2.3 | Latilactobacillus_sakei_ELA214391__testmultiplegenomes.RAST.CDS.1012 | -
CTPS2: CTP Synthase (Glutamine) | ATP + L-glutamine + H2O + UTP → ADP + CTP + L-glutamate + 2 H+ + phosphate | cytosol | 6.3.4.2 | Latilactobacillus_sakei_ELA214391__testmultiplegenomes.RAST.CDS.1746 | -
DHORD6: dihydoorotic acid dehydrogenase NAD | (S)-dihydroorotate + NAD+ ⇌ H+ + NADH + Orotate | cytosol | - | Latilactobacillus_sakei_ELA214391__testmultiplegenomes.RAST.CDS.1015 or Latilactobacillus_sakei_ELA214391__testmultiplegenomes.RAST.CDS.1016 | -
OROTPT: Orotidine-5-phosphate pyrophosphate phosphoribosyltransferase | Orotate + 5-Phospho-alpha-D-ribose 1-diphosphate → Orotidine 5-phosphate + Diphosphate | cytosol | - | Latilactobacillus_sakei_ELA214391__testmultiplegenomes.RAST.CDS.1018 | -
OMPDC: Orotidine-5-Phosphate Decarboxylase | H+ + Orotidine 5-phosphate → CO2 + UMP | cytosol | 4.1.1.23 | Latilactobacillus_sakei_ELA214391__testmultiplegenomes.RAST.CDS.1017 | -
URIK1: Uridine Kinase (ATP:Uridine) | ATP + Uridine → ADP + H+ + UMP | cytosol | 2.7.1.213, 2.7.1.48 | Latilactobacillus_sakei_ELA214391__testmultiplegenomes.RAST.CDS.1484 | -
URIK10: cytidine kinase (dCTP:Cytidine) | Cytidine + dCTP → CMP + dCDP + H+ | cytosol | - | Latilactobacillus_sakei_ELA214391__testmultiplegenomes.RAST.CDS.1484 | -
URIK11: cytidine kinase (dUTP:Cytidine) | Cytidine + dUTP → CMP + dUDP + H+ | cytosol | - | Latilactobacillus_sakei_ELA214391__testmultiplegenomes.RAST.CDS.1484 | -
URIK12: cytidine kinase (dATP:Cytidine) | Cytidine + dATP → CMP + dADP + H+ | cytosol | - | Latilactobacillus_sakei_ELA214391__testmultiplegenomes.RAST.CDS.1484 | -
URIK13: cytidine kinase (dGTP:Cytidine) | Cytidine + dGTP → CMP + dGDP + H+ | cytosol | - | Latilactobacillus_sakei_ELA214391__testmultiplegenomes.RAST.CDS.1484 | -
URIK14: cytidine kinase (dTTP:Cytidine) | Cytidine + dTTP → CMP + dTDP + H+ | cytosol | - | Latilactobacillus_sakei_ELA214391__testmultiplegenomes.RAST.CDS.1484 | -
URIK2: uridine kinase (GTP:Uridine) | GTP + Uridine → GDP + H+ + UMP | cytosol | 2.7.1.48 | Latilactobacillus_sakei_ELA214391__testmultiplegenomes.RAST.CDS.1484 | -
URIK3: uridine kinase (ITP:Uridine) | ITP(3-) + Uridine → H+ + IDP(3-) + UMP | cytosol | 2.7.1.48 | Latilactobacillus_sakei_ELA214391__testmultiplegenomes.RAST.CDS.1484 | -
URIK4: uridine kinase (UTP:Uridine) | Uridine + UTP → H+ + UDP + UMP | cytosol | - | Latilactobacillus_sakei_ELA214391__testmultiplegenomes.RAST.CDS.1484 | -
URIK5: uridine kinase (dCTP:Uridine) | dCTP + Uridine → dCDP + H+ + UMP | cytosol | - | Latilactobacillus_sakei_ELA214391__testmultiplegenomes.RAST.CDS.1484 | -
URIK6: uridine kinase (dUTP:Uridine) | dUTP + Uridine → dUDP + H+ + UMP | cytosol | - | Latilactobacillus_sakei_ELA214391__testmultiplegenomes.RAST.CDS.1484 | -
URIK7: uridine kinase (dATP:Uridine) | dATP + Uridine → dADP + H+ + UMP | cytosol | - | Latilactobacillus_sakei_ELA214391__testmultiplegenomes.RAST.CDS.1484 | -
URIK8: uridine kinase (dGTP:Uridine) | dGTP + Uridine → dGDP + H+ + UMP | cytosol | - | Latilactobacillus_sakei_ELA214391__testmultiplegenomes.RAST.CDS.1484 | -
URIK9: uridine kinase (dTTP:Uridine) | dTTP + Uridine → dTDP + H+ + UMP | cytosol | - | Latilactobacillus_sakei_ELA214391__testmultiplegenomes.RAST.CDS.1484 | -